Gut microbiome atlas model msp_0845: Cysteine and methionine metabolism
Organism: [Clostridium] sp. CAG:440 (metagenomic species pangenome msp_0845)
25 reactions.
The model file names no subsystems; reactions are grouped by the subsystem or pathway that their identifiers have in BiGG, VMH, KEGG or MetaCyc, so a group may be only a fragment of its pathway.

reaction | equation | compartment | EC | gene rule | PMID
rxn00423: serine O-acetyltransferase | Acetyl-CoA + L-Serine -> CoA + O-Acetyl-L-serine | cytosol | 2.3.1.30 | - | -
rxn00649: O3-Acetyl-L-serine acetate-lyase (adding hydrogen sulfide) | H2S + O-Acetyl-L-serine -> Acetate + H+ + L-Cysteine | cytosol | 2.5.1.47, 2.5.1.65, 4.2.99.8 | - | -
rxn00566: L-Cysteine L-homocysteine-lyase (deaminating) | H2O + L-Cysteine -> NH3 + Pyruvate + H2S | cytosol | 4.1.99.1, 4.4.1.1, 4.4.1.8 | - | -
rxn01735: L-Cystine Lysteine-lyase (deaminating) | H2O + L-Cystine <-> NH3 + Pyruvate + Thiocysteine | cytosol | 4.4.1.1, 4.4.1.8 | - | -
rxn00952: O-Acetyl-L-homoserine acetate-lyase (adding methanethiol) | H2S + O-Acetyl-L-homoserine -> Acetate + H+ + Homocysteine | cytosol | 2.5.1.49, 4.2.99.8, 4.2.99.10 | - | -
rxn00693: 5-Methyltetrahydrofolate:L-homocysteine S-methyltransferase | 5-Methyltetrahydrofolate + Homocysteine -> L-Methionine + Tetrahydrofolate | cytosol | 2.1.1.13, 2.1.1.14 | - | -
rxn00126: ATP:L-methione S-adenosyltransferase | H2O + ATP + L-Methionine <-> Phosphate + PPi + S-Adenosyl-L-methionine | cytosol | 2.5.1.6 | - | -
rxn00127: S-Adenosyl-L-methionine carboxy-lyase | S-Adenosyl-L-methionine + H+ -> CO2 + S-Adenosylmethioninamine | cytosol | 4.1.1.50 | - | -
rxn01406: S-Adenosylmethioninamine:putrescine 3-aminopropyltransferase | Putrescine + S-Adenosylmethioninamine -> H+ + 5-Methylthioadenosine + Spermidine | cytosol | 2.5.1.16 | - | -
rxn01022: 5'-Methylthioadenosine:orthophosphate | Phosphate + H+ + 5-Methylthioadenosine <-> Adenine + methylthioribose-1-phosphate | cytosol | 2.4.2.28 | - | -
rxn00143: S-Adenosyl-L-homocysteine homocysteinylribohydrolase | H2O + S-Adenosyl-homocysteine <-> Adenine + S-Ribosylhomocysteine | cytosol | 3.2.2.9 | - | -
rxn03057: 5-Methylthio-5-deoxy-D-ribose-1-phosphate ketol-isomerase | methylthioribose-1-phosphate <-> methylthioribulose-1-phosphate | cytosol | 5.3.1.23 | - | -
rxn05104: S-Methyl-5-thio-D-ribulose-1-phosphate hydro-lyase | methylthioribulose-1-phosphate -> H2O + 2,3-diketo5-methylthio-1-phosphopentane | cytosol | 4.2.1.109 | - | -
rxn05105: 2,3-diketo-5-methylthiopentyl-1-phosphate enolase | 2,3-diketo5-methylthio-1-phosphopentane <-> H+ + 2-Hydroxy-3-keto-5-methylthiopentenyl-1-phosphate | cytosol | 3.1.3.77 | - | -
rxn05106: 2-hydroxy-3-keto-5-methylthiopentenyl-1-phosphate phophatase | H2O + 2-Hydroxy-3-keto-5-methylthiopentenyl-1-phosphate -> Phosphate + H+ + 1,2-dihydroxy-3-keto-5-methylthiopentene | cytosol | 3.1.3.77 | - | -
rxn05092: 1,2-dihydroxy-5-(methylthio)pent-1-en-3-one:oxygen oxidoreductase | O2 + 1,2-dihydroxy-3-keto-5-methylthiopentene -> Formate + H+ + 4-methylthio 2-oxobutyrate | cytosol | 1.13.11.54 | - | -
rxn05108: 2-keto-4-methylthiobutyrate transamination | L-Glutamate + 4-methylthio 2-oxobutyrate <-> 2-Oxoglutarate + L-Methionine | cytosol | 2.6.1.5, 2.6.1.57 | - | -
rxn06799: S-Adenosyl-L-methionine:DNA (cytosine-5-)-methyltransferase | S-Adenosyl-L-methionine + DNA cytosine -> S-Adenosyl-homocysteine + H+ + DNA 5-methylcytosine | cytosol | 2.1.1.37 | - | -
rxn00645: L-Cysteine:oxygen oxidoreductase | O2 + L-Cysteine -> H+ + 3-Sulfinoalanine | cytosol | 1.13.11.20 | - | -
rxn01303: Acetyl-CoA:L-homoserine O-acetyltransferase | Acetyl-CoA + L-Homoserine -> CoA + O-Acetyl-L-homoserine | cytosol | 2.3.1.31 | - | -
rxn06078: O-Acetyl-L-homoserine acetate-lyase (adding methanethiol) | H2S2O3 + O-Acetyl-L-homoserine + trdrd -> Acetate + Sulfite + Homocysteine + trdox | cytosol | 2.5.1.49 | - | -
rxn01304: Succinyl-CoA:L-homoserine O-succinyltransferase | Succinyl-CoA + L-Homoserine -> CoA + O-Succinyl-L-homoserine | cytosol | 2.3.1.46 | - | -
rxn02228: 3-Mercaptolactate:NAD+ oxidoreductase | NADH + H+ + Mercaptopyruvate -> NAD + 3-Mercaptolactate | cytosol | 1.1.1.27 | - | -
rxn06077: L-methionine:oxidized-thioredoxin S-oxidoreductase | L-Methionine S-oxide + trdrd -> H2O + L-Methionine + trdox | cytosol | 1.8.4.13, 1.8.4.14 | - | -
rxn07450: L-cysteate bisulfite-lyase (deaminating) | H2O + L-Cysteate -> NH3 + Pyruvate + Sulfite | cytosol | 4.4.1.25 | - | -